Pathway: Teichoic acid biosynthesis - Staphylococcus aureus 04-02981 (MRSA)
KEGG pathway suy00552
Organism: Staphylococcus aureus 04-02981 (MRSA) (Prokaryotes > Bacteria > Bacilli > Staphylococcus)
Derived from the reference map by orthology, which does not show that the pathway is active here.
Class: Metabolism > Glycan biosynthesis and metabolism

## Reactions
di-trans,poly-cis-Undecaprenyl diphosphate => di-trans,poly-cis-Undecaprenyl phosphate. di-trans,poly-cis-Undecaprenyl diphosphate + H2O <=> di-trans,poly-cis-Undecaprenyl phosphate + Orthophosphate (R05627, EC 3.6.1.27). Catalysed by undecaprenyl-diphosphatase: SA2981_0660.
UDP-N-acetyl-D-glucosamine + di-trans,poly-cis-Undecaprenyl phosphate => beta-GlcNAc-P-undecaprenol. UDP-N-acetyl-D-glucosamine + di-trans,poly-cis-Undecaprenyl phosphate <=> UDP + beta-GlcNAc-P-undecaprenol (R12808). Catalysed by lipoteichoic acid polyisoprenyl-phosphate beta-N-acetylglucosaminyltransferase: csbB (SA2981_0681).
beta-GlcNAc-P-undecaprenol + Polyglycerolphosphate lipoteichoic acid => (DAG)1 (Glc)2 (GlcNAc)1 (Gro)2 (*)1 (P)2. n beta-GlcNAc-P-undecaprenol + Polyglycerolphosphate lipoteichoic acid <=> n di-trans,poly-cis-Undecaprenyl phosphate + G13185 (R12811). Catalysed by lipoteichoic acid glycosylation protein: SA2981_1200.
D-Alanine + (DAG)1 (Glc)2 (GlcNAc)1 (Gro)2 (*)1 (P)2 => (Ala)1 (DAG)1 (Glc)2 (GlcNAc)1 (Gro)2 (*)1 (P)2. ATP + D-Alanine + G13185 <=> AMP + Diphosphate + G13186 (R12812, EC 6.1.1.13). Catalysed by D-alanine--poly(phosphoribitol) ligase subunit 1: dltA (SA2981_0887); membrane protein involved in D-alanine export: dltB (SA2981_0888); D-alanine transfer protein: dltD (SA2981_0890); D-alanine--poly(phosphoribitol) ligase subunit 2: dltC (SA2981_0889).
D-Alanine + (DAG)1 (Gal)2 (Glc)1 (Gro)2 (*)1 (P)2 => (Ala)1 (DAG)1 (Gal)2 (Glc)1 (Gro)2 (*)1 (P)2. ATP + D-Alanine + G13192 <=> AMP + Diphosphate + G13193 (R12904, EC 6.1.1.13). Catalysed by D-alanine--poly(phosphoribitol) ligase subunit 1: dltA; membrane protein involved in D-alanine export: dltB; D-alanine transfer protein: dltD; D-alanine--poly(phosphoribitol) ligase subunit 2: dltC.
UDP-N-acetyl-D-glucosamine + di-trans,poly-cis-Undecaprenyl phosphate => N-Acetyl-alpha-D-glucosaminyl-diphospho-ditrans,octacis-undecaprenol. UDP-N-acetyl-D-glucosamine + di-trans,poly-cis-Undecaprenyl phosphate <=> N-Acetyl-alpha-D-glucosaminyl-diphospho-ditrans,octacis-undecaprenol + UMP (R12859, EC 2.7.8.33). Catalysed by UDP-GlcNAc:undecaprenyl-phosphate/decaprenyl-phosphate GlcNAc-1-phosphate transferase: llm (SA2981_0725).
N-Acetyl-alpha-D-glucosaminyl-diphospho-ditrans,octacis-undecaprenol + UDP-N-acetyl-D-mannosamine => N-Acetyl-beta-D-mannosaminyl-(1->4)-N-acetyl-alpha-D-glucosaminyl-diphospho-ditrans,octacis-undecaprenol. UDP-N-acetyl-D-mannosamine + N-Acetyl-alpha-D-glucosaminyl-diphospho-ditrans,octacis-undecaprenol <=> N-Acetyl-beta-D-mannosaminyl-(1->4)-N-acetyl-alpha-D-glucosaminyl-diphospho-ditrans,octacis-undecaprenol + UDP (R06129, EC 2.4.1.187). Catalysed by N-acetylglucosaminyldiphosphoundecaprenol N-acetyl-beta-D-mannosaminyltransferase: tagA (SA2981_0612).
N-Acetyl-beta-D-mannosaminyl-(1->4)-N-acetyl-alpha-D-glucosaminyl-diphospho-ditrans,octacis-undecaprenol + CDP-glycerol => 4-O-[(2R)-1-Glycerophospho]-N-acetyl-beta-D-mannosaminyl-(1->4)-N-acetyl-alpha-D-glucosaminyl-diphospho-ditrans,octacis-undecaprenol. CDP-glycerol + N-Acetyl-beta-D-mannosaminyl-(1->4)-N-acetyl-alpha-D-glucosaminyl-diphospho-ditrans,octacis-undecaprenol <=> CMP + 4-O-[(2R)-1-Glycerophospho]-N-acetyl-beta-D-mannosaminyl-(1->4)-N-acetyl-alpha-D-glucosaminyl-diphospho-ditrans,octacis-undecaprenol (R12860, EC 2.7.8.44). Catalysed by teichoic acid glycerol-phosphate primase: tagB (SA2981_0615).
PolyGroP-WTA + UDP-D-glucose => alpha-Glycosylated WTA. n UDP-D-glucose + PolyGroP-WTA <=> n UDP + alpha-Glycosylated WTA (R12862, EC 2.4.1.52). Catalysed by poly(glycerol-phosphate) alpha-glucosyltransferase: SA2981_0541, SA2981_0542.
D-Alanine + alpha-Glycosylated WTA => (Ala)1 (Glc)1 (GlcNAc)1 (Gro)2 (ManNAc)1 (*)1 (P)2 (PP-Und)1. ATP + D-Alanine + alpha-Glycosylated WTA <=> AMP + Diphosphate + G13180 (R12863, EC 6.1.1.13). Catalysed by D-alanine--poly(phosphoribitol) ligase subunit 1: dltA; membrane protein involved in D-alanine export: dltB; D-alanine transfer protein: dltD; D-alanine--poly(phosphoribitol) ligase subunit 2: dltC.
CDP-ribitol + Und-PP-GlcNAc-ManNAc-GroP-RboP => PolyRboP-WTA. n CDP-ribitol + Und-PP-GlcNAc-ManNAc-GroP-RboP <=> n CMP + PolyRboP-WTA (R12865, EC 2.7.8.47). Catalysed by CDP-ribitol ribitolphosphotransferase / teichoic acid ribitol-phosphate polymerase: SA2981_0253, SA2981_0257.
D-Alanine + beta-Glycosylated WTA => (Ala)1 (Glc)1 (GlcNAc)1 (Gro)1 (ManNAc)1 (Rib-ol)2 (*)1 (P)3 (PP-Und)1. ATP + D-Alanine + beta-Glycosylated WTA <=> AMP + Diphosphate + G13171 (R12867, EC 6.1.1.13). Catalysed by D-alanine--poly(phosphoribitol) ligase subunit 1: dltA; membrane protein involved in D-alanine export: dltB; D-alanine transfer protein: dltD; D-alanine--poly(phosphoribitol) ligase subunit 2: dltC.
CDP-glycerol + 4-O-[(2R)-1-Glycerophospho]-N-acetyl-beta-D-mannosaminyl-(1->4)-N-acetyl-alpha-D-glucosaminyl-diphospho-ditrans,octacis-undecaprenol => (GlcNAc)1 (Gro)2 (ManNAc)1 (P)2 (PP-Und)1. CDP-glycerol + 4-O-[(2R)-1-Glycerophospho]-N-acetyl-beta-D-mannosaminyl-(1->4)-N-acetyl-alpha-D-glucosaminyl-diphospho-ditrans,octacis-undecaprenol <=> CMP + G13172 (R12868, EC 2.7.8.45). Catalysed by teichoic acid glycerol-phosphate transferase: SA2981_0254.
(GlcNAc)1 (Gro)2 (ManNAc)1 (P)2 (PP-Und)1 + CDP-ribitol => (GlcNAc)1 (Gro)2 (ManNAc)1 (Rib-ol)1 (*)1 (P)3 (PP-Und)1. n CDP-ribitol + G13172 <=> n CMP + G13173 (R12869, EC 2.7.8.14). Catalysed by CDP-ribitol ribitolphosphotransferase / teichoic acid ribitol-phosphate polymerase: SA2981_0253, SA2981_0257.
D-Alanine + alpha-O-GlcNAcylated WTA => (Ala)1 (GlcNAc)2 (Gro)2 (ManNAc)1 (Rib-ol)1 (*)1 (P)3 (PP-Und)1. ATP + D-Alanine + alpha-O-GlcNAcylated WTA <=> AMP + Diphosphate + G13175 (R12871, EC 6.1.1.13). Catalysed by D-alanine--poly(phosphoribitol) ligase subunit 1: dltA; membrane protein involved in D-alanine export: dltB; D-alanine transfer protein: dltD; D-alanine--poly(phosphoribitol) ligase subunit 2: dltC.
(GlcNAc)1 (Gro)2 (ManNAc)1 (Rib-ol)1 (*)1 (P)3 (PP-Und)1 + UDP-N-acetyl-D-glucosamine => beta-O-GlcNAcylated WTA. n UDP-N-acetyl-D-glucosamine + G13173 <=> n UDP + beta-O-GlcNAcylated WTA (R12872, EC 2.4.1.355). Catalysed by poly(ribitol-phosphate) beta-N-acetylglucosaminyltransferase: SA2981_0258.
D-Alanine + beta-O-GlcNAcylated WTA => (Ala)1 (GlcNAc)2 (Gro)2 (ManNAc)1 (Rib-ol)1 (*)1 (P)3 (PP-Und)1. ATP + D-Alanine + beta-O-GlcNAcylated WTA <=> AMP + Diphosphate + G13177 (R12873, EC 6.1.1.13). Catalysed by D-alanine--poly(phosphoribitol) ligase subunit 1: dltA; membrane protein involved in D-alanine export: dltB; D-alanine transfer protein: dltD; D-alanine--poly(phosphoribitol) ligase subunit 2: dltC.
(GlcNAc)1 (Gro)2 (ManNAc)1 (Rib-ol)1 (*)1 (P)3 (PP-Und)1 + UDP-N-acetyl-D-glucosamine => (GlcNAc)2 (Gro)2 (ManNAc)1 (Rib-ol)1 (*)1 (P)3 (PP-Und)1. n UDP-N-acetyl-D-glucosamine + G13173 <=> n UDP + G13178 (R12874, EC 2.4.1.-). Catalysed by poly(ribitiol-phosphate) beta-1,3-N-acetylglucosaminyltransferase: SA2981_1962.
D-Alanine + (GlcNAc)2 (Gro)2 (ManNAc)1 (Rib-ol)1 (*)1 (P)3 (PP-Und)1 => (Ala)1 (GlcNAc)2 (Gro)2 (ManNAc)1 (Rib-ol)1 (*)1 (P)3 (PP-Und)1. ATP + D-Alanine + G13178 <=> AMP + Diphosphate + G13179 (R12875, EC 6.1.1.13). Catalysed by D-alanine--poly(phosphoribitol) ligase subunit 1: dltA; membrane protein involved in D-alanine export: dltB; D-alanine transfer protein: dltD; D-alanine--poly(phosphoribitol) ligase subunit 2: dltC.
UDP-N-acetyl-alpha-D-glucosamine => UDP-2-acetamido-4-dehydro-2,6-dideoxyglucose. UDP-N-acetyl-alpha-D-glucosamine <=> UDP-2-acetamido-4-dehydro-2,6-dideoxyglucose + H2O (R10266, EC 4.2.1.135). Catalysed by UDP-N-acetylglucosamine 4,6-dehydratase: capD (SA2981_0153).
UDP-D-glucose + 1,2-Diacyl-sn-glycerol => beta-Glc-DAG. UDP-D-glucose + 1,2-Diacyl-sn-glycerol <=> UDP + beta-Glc-DAG (R12898, EC 2.4.1.315). Catalysed by processive 1,2-diacylglycerol beta-glucosyltransferase: SA2981_0971.
UDP-D-glucose + beta-Glc-DAG => Glc2-DAG. UDP-D-glucose + beta-Glc-DAG <=> UDP + Glc2-DAG (R12899, EC 2.4.1.315). Catalysed by processive 1,2-diacylglycerol beta-glucosyltransferase: SA2981_0971.
Phosphatidylglycerol + Glc2-DAG => GroP-Glc2DAG. Phosphatidylglycerol + Glc2-DAG <=> 1,2-Diacyl-sn-glycerol + GroP-Glc2DAG (R12900, EC 2.7.8.20). Catalysed by lipoteichoic acid synthase: SA2981_0696.
Phosphatidylglycerol + GroP-Glc2DAG => Polyglycerolphosphate lipoteichoic acid. n Phosphatidylglycerol + GroP-Glc2DAG <=> n 1,2-Diacyl-sn-glycerol + Polyglycerolphosphate lipoteichoic acid (R12901). Catalysed by lipoteichoic acid synthase: SA2981_0696.
Phosphatidylglycerol + GroP-Gal-Glc-DAG => Polyglycerolphosphate lipoteichoic acid. n Phosphatidylglycerol + GroP-Gal-Glc-DAG <=> n 1,2-Diacyl-sn-glycerol + Polyglycerolphosphate lipoteichoic acid (R12813). Catalysed by lipoteichoic acid synthase: SA2981_0696.

## Other genes on the map
SA2981_1010: Cell envelope-associated transcriptional attenuator LytR-CpsA-Psr, subfamily F2 [K01005; EC 2.7.8.-]
msrR (SA2981_1316): Peptide methionine sulfoxide reductase regulator MsrR [K01005; EC 2.7.8.-]
SA2981_2249: Cell envelope-associated transcriptional attenuator LytR-CpsA-Psr, subfamily F2 [K01005; EC 2.7.8.-]
